One subsystem of AGORA2 Staphylococcus aureus M1311, a genome-scale metabolic model of Staphylococcus aureus M1311, version 2.01: 3 reactions and 4 genes.

1. 4-Hydroxy-L-threonine synthase, EC 4.2.3.1
   H2O + O-Phospho-4-hydroxy-L-threonine → 4-Hydroxy-L-threonine + phosphate  (cytosol)
   Genes: U7O_RS13570

2. Erythronate 4-phosphate (4per) dehydrogenase, EC 1.1.1.290
   4-Phospho-D-erythronate + NAD+ ⇌ H+ + NADH + 2-Oxo-3-hydroxy-4-phosphobutanoate  (cytosol)
   Genes: 1158485.3.1516_4.peg

3. Pyridoxine biosynthesis glutamine amidotransferase, EC 2.4.2.-
   Glyceraldehyde 3-phosphate + L-glutamine + D-ribulose 5-phosphate(2-) → L-glutamate + 3 H2O + H+ + phosphate + Pyridoxal 5-phosphate  (cytosol)
   Genes: U7O_RS17210 or U7O_RS17215

Genes: U7O_RS13570, 1158485.3.1516_4.peg, U7O_RS17210, U7O_RS17215

Subsystem: Vitamin B6 metabolism